Bifidobacterium longum longum CCUG 52486 (cgj-tang/MAMBO_MCMC_run): Transport, extracellular
Organism: Bifidobacterium longum
63 reactions and 29 genes.
The model file names no subsystems; reactions are grouped by the subsystem or pathway that their identifiers have in BiGG, VMH, KEGG or MetaCyc, so a group may be only a fragment of its pathway.

reaction | equation | compartment | EC | gene rule | PMID
ACALDt: acetaldehyde reversible transport | acetaldehyde [extracellular] <-> acetaldehyde [cytosol] | several | - | - | -
ACtr: acetate transporter | acetate [extracellular] <-> acetate [cytosol] | several | - | - | -
ADEt2r: adenine transport in via proton symport, reversible | Adenine [extracellular] + H+ [extracellular] <-> Adenine [cytosol] + H+ [cytosol] | several | - | - | -
ALAASPabc: L-alanyl-L-aspartate transport via ABC system | L-alanyl-L-aspartate [extracellular] + ATP [cytosol] + H2O [cytosol] -> ADP [cytosol] + L-alanyl-L-aspartate [cytosol] + H+ [cytosol] + phosphate [cytosol] | several | - | 0000000.0.peg.1132 [g57] or 0000000.0.peg.1385 [g58] or 0000000.0.peg.1425 [g59] or 0000000.0.peg.146 [g60] or 0000000.0.peg.394 [g61] | -
ALAGLNabc: L-alanyl-L-glutamine transport via ABC system | L-alanyl-L-glutamine [extracellular] + ATP [cytosol] + H2O [cytosol] -> ADP [cytosol] + L-alanyl-L-glutamine [cytosol] + H+ [cytosol] + phosphate [cytosol] | several | - | 0000000.0.peg.1132 [g57] or 0000000.0.peg.1385 [g58] or 0000000.0.peg.1425 [g59] or 0000000.0.peg.146 [g60] or 0000000.0.peg.394 [g61] | -
ALAGLUabc: L-alanyl-L-glutamate transport via ABC system | L-alanyl-L-glutamate [extracellular] + ATP [cytosol] + H2O [cytosol] -> ADP [cytosol] + L-alanyl-L-glutamate [cytosol] + H+ [cytosol] + phosphate [cytosol] | several | - | 0000000.0.peg.1132 [g57] or 0000000.0.peg.1385 [g58] or 0000000.0.peg.1425 [g59] or 0000000.0.peg.146 [g60] or 0000000.0.peg.394 [g61] | -
ALAGLYabc: L-alanylglycine transport via ABC system | L-alanylglycine [extracellular] + ATP [cytosol] + H2O [cytosol] -> ADP [cytosol] + L-alanylglycine [cytosol] + H+ [cytosol] + phosphate [cytosol] | several | - | 0000000.0.peg.1132 [g57] or 0000000.0.peg.1385 [g58] or 0000000.0.peg.1425 [g59] or 0000000.0.peg.146 [g60] or 0000000.0.peg.394 [g61] | -
ALAHISabc: L-alanyl-L-histidine transport via ABC system | L-alanyl-L-histidine [extracellular] + ATP [cytosol] + H2O [cytosol] -> ADP [cytosol] + L-alanyl-L-histidine [cytosol] + H+ [cytosol] + phosphate [cytosol] | several | - | 0000000.0.peg.1132 [g57] or 0000000.0.peg.1385 [g58] or 0000000.0.peg.1425 [g59] or 0000000.0.peg.146 [g60] or 0000000.0.peg.394 [g61] | -
ALALEUabc: L-alanyl-L-leucine transport via ABC system | L-alanyl-L-leucine [extracellular] + ATP [cytosol] + H2O [cytosol] -> ADP [cytosol] + L-alanyl-L-leucine [cytosol] + H+ [cytosol] + phosphate [cytosol] | several | - | 0000000.0.peg.1132 [g57] or 0000000.0.peg.1385 [g58] or 0000000.0.peg.1425 [g59] or 0000000.0.peg.146 [g60] or 0000000.0.peg.394 [g61] | -
ALATHRabc: L-alanyl-L-threonine transport via ABC system | L-alanyl-L-threonine [extracellular] + ATP [cytosol] + H2O [cytosol] -> ADP [cytosol] + L-alanyl-L-threonine [cytosol] + H+ [cytosol] + phosphate [cytosol] | several | - | 0000000.0.peg.1132 [g57] or 0000000.0.peg.1385 [g58] or 0000000.0.peg.1425 [g59] or 0000000.0.peg.146 [g60] or 0000000.0.peg.394 [g61] | -
ALAt2r: L-alanine reversible transport via proton symport | L-alanine [extracellular] + H+ [extracellular] <-> L-alanine [cytosol] + H+ [cytosol] | several | - | - | -
BTNabc: Biotin transport via ABC system | ATP [cytosol] + Biotin [extracellular] + H2O [cytosol] -> ADP [cytosol] + Biotin [cytosol] + H+ [cytosol] + phosphate [cytosol] | several | - | 0000000.0.peg.1755 [g115] | -
CD2t6r: cadmium transport out via antiport, reversible | Cadmium [cytosol] + H+ [extracellular] + potassium [extracellular] <-> Cadmium [extracellular] + H+ [cytosol] + potassium [cytosol] | several | - | 0000000.0.peg.1353 [g120] | -
CGLYabc: L-cysteinylglycine transport via ABC system | ATP [cytosol] + L-cysteinylglycine [extracellular] + H2O [cytosol] -> ADP [cytosol] + L-cysteinylglycine [cytosol] + H+ [cytosol] + phosphate [cytosol] | several | - | 0000000.0.peg.1132 [g57] or 0000000.0.peg.1385 [g58] or 0000000.0.peg.1425 [g59] or 0000000.0.peg.146 [g60] or 0000000.0.peg.394 [g61] | -
CO2t: CO2 transporter via diffusion | CO2 [extracellular] <-> CO2 [cytosol] | several | - | - | -
CYSt2r: L-cysteine reversible transport via proton symport | L-cysteine [extracellular] + H+ [extracellular] <-> L-cysteine [cytosol] + H+ [cytosol] | several | - | - | -
DEXTRINabc: Dextrin uptake via ABC transporter | ATP [cytosol] + Dextrin [extracellular] + H2O [cytosol] -> ADP [cytosol] + Dextrin [cytosol] + H+ [cytosol] + phosphate [cytosol] | several | - | - | -
DPCOAt: dpcoa[c] transporter | Dephospho-CoA [extracellular] + 2 H+ [extracellular] <-> Dephospho-CoA [cytosol] + 2 H+ [cytosol] | several | - | - | -
DRIBabc: Deoxyribose transport via ABC system | ATP [cytosol] + 2-deoxy-D-ribose [extracellular] + H2O [cytosol] -> ADP [cytosol] + 2-deoxy-D-ribose [cytosol] + H+ [cytosol] + phosphate [cytosol] | several | - | 0000000.0.peg.1986 [g165] | -
ETOHt: ethanol reversible transport | ethanol [extracellular] <-> ethanol [cytosol] | several | 2.8.2.4 | - | -
FORt: formate transport via diffusion | Formate [extracellular] <-> Formate [cytosol] | several | - | - | -
FRUt2r: D-fructose transport in via proton symport reversible | D-Fructose [extracellular] + H+ [extracellular] <-> D-Fructose [cytosol] + H+ [cytosol] | several | - | - | -
GALt2_2: D-galactose transport  via proton symport | D-Galactose [extracellular] + 2 H+ [extracellular] <-> D-Galactose [cytosol] + 2 H+ [cytosol] | several | 2.4.1.92 | 0000000.0.peg.253 [g85] | -
GLYASNabc: Glycyl-L-asparagine transport via ABC system | ATP [cytosol] + Glycyl-L-asparagine [extracellular] + H2O [cytosol] -> ADP [cytosol] + Glycyl-L-asparagine [cytosol] + H+ [cytosol] + phosphate [cytosol] | several | - | 0000000.0.peg.1132 [g57] or 0000000.0.peg.1385 [g58] or 0000000.0.peg.1425 [g59] or 0000000.0.peg.146 [g60] or 0000000.0.peg.394 [g61] | -
GLYASPabc: Glycyl-L-aspartate transport via ABC system | ATP [cytosol] + Glycyl-L-aspartate [extracellular] + H2O [cytosol] -> ADP [cytosol] + Glycyl-L-aspartate [cytosol] + H+ [cytosol] + phosphate [cytosol] | several | - | 0000000.0.peg.1132 [g57] or 0000000.0.peg.1385 [g58] or 0000000.0.peg.1425 [g59] or 0000000.0.peg.146 [g60] or 0000000.0.peg.394 [g61] | -
GLYCt: glycerol transport via channel | Glycerol [cytosol] <-> Glycerol [extracellular] | several | 1.1.3.15 | 0000000.0.peg.415 [g231] | -
GLYGLNabc: Glycyl-L-glutamine transport via ABC system | ATP [cytosol] + Glycyl-L-glutamine [extracellular] + H2O [cytosol] -> ADP [cytosol] + Glycyl-L-glutamine [cytosol] + H+ [cytosol] + phosphate [cytosol] | several | - | 0000000.0.peg.1132 [g57] or 0000000.0.peg.1385 [g58] or 0000000.0.peg.1425 [g59] or 0000000.0.peg.146 [g60] or 0000000.0.peg.394 [g61] | -
GLYGLUabc: Glycyl-L-glutamate transport via ABC system | ATP [cytosol] + Glycyl-L-glutamate [extracellular] + H2O [cytosol] -> ADP [cytosol] + Glycyl-L-glutamate [cytosol] + H+ [cytosol] + phosphate [cytosol] | several | - | 0000000.0.peg.1132 [g57] or 0000000.0.peg.1385 [g58] or 0000000.0.peg.1425 [g59] or 0000000.0.peg.146 [g60] or 0000000.0.peg.394 [g61] | -
GLYLEUPEPT1tc: transport of Glycylleucine by the apical PEPT1 amino acid transporters across the brush border cells of the enterocytes of the intestine and renal cells | Glycylleucine [extracellular] + H+ [extracellular] -> Glycylleucine [cytosol] + H+ [cytosol] | several | - | 0000000.0.peg.1132 [g57] or 0000000.0.peg.1385 [g58] or 0000000.0.peg.1425 [g59] or 0000000.0.peg.146 [g60] or 0000000.0.peg.394 [g61] | -
GLYLEUHYDROc: hydrolysis of Glycylleucine in the small intestine for cellular uptake | Glycylleucine + H2O <-> Glycine + L-leucine | cytosol | 3.4.11.2 | 0000000.0.peg.1288 [g54] or 0000000.0.peg.130 [g55] or 0000000.0.peg.130 [g55] or 0000000.0.peg.183 [g56] | -
GLYPROPRO1c: hydrolysis of Prolylglycine in the small intestine for cellular uptake | Glycylproline + H2O <-> Glycine + L-proline | cytosol | 3.4.13.18 | 0000000.0.peg.1288 [g54] or 0000000.0.peg.130 [g55] or 0000000.0.peg.130 [g55] or 0000000.0.peg.183 [g56] | -
GLYt2r: glycine reversible transport via proton symport | Glycine [extracellular] + H+ [extracellular] <-> Glycine [cytosol] + H+ [cytosol] | several | - | - | -
PROt4r: proline transporter | Sodium [extracellular] + L-proline [extracellular] <-> Sodium [cytosol] + L-proline [cytosol] | several | - | 0000000.0.peg.593 [g367] | -
GLYMETabc: Glycyl-L-methionine transport via ABC system | ATP [cytosol] + Glycyl-L-methionine [extracellular] + H2O [cytosol] -> ADP [cytosol] + Glycyl-L-methionine [cytosol] + H+ [cytosol] + phosphate [cytosol] | several | - | 0000000.0.peg.1132 [g57] or 0000000.0.peg.1385 [g58] or 0000000.0.peg.1425 [g59] or 0000000.0.peg.146 [g60] or 0000000.0.peg.394 [g61] | -
GLYPHEabc: Glycyl-L-phenylalanine transport via ABC system | ATP [cytosol] + Glycylphenylalanine [extracellular] + H2O [cytosol] -> ADP [cytosol] + Glycylphenylalanine [cytosol] + H+ [cytosol] + phosphate [cytosol] | several | - | 0000000.0.peg.1132 [g57] or 0000000.0.peg.1385 [g58] or 0000000.0.peg.1425 [g59] or 0000000.0.peg.146 [g60] or 0000000.0.peg.394 [g61] | -
GLYPROabc: Glycyl-L-proline transport via ABC system | ATP [cytosol] + Glycylproline [extracellular] + H2O [cytosol] -> ADP [cytosol] + Glycylproline [cytosol] + H+ [cytosol] + phosphate [cytosol] | several | - | 0000000.0.peg.1132 [g57] or 0000000.0.peg.1385 [g58] or 0000000.0.peg.1425 [g59] or 0000000.0.peg.146 [g60] or 0000000.0.peg.394 [g61] | -
H2Ot: H2O transport via diffusion | H2O [extracellular] <-> H2O [cytosol] | several | - | - | -
HG2abc: Mercury (Hg+2) ABC transporter | ATP [cytosol] + H2O [cytosol] + Hg2+ [cytosol] -> ADP [cytosol] + H+ [cytosol] + Hg2+ [extracellular] + phosphate [cytosol] | several | - | 0000000.0.peg.18 [g118] or 0000000.0.peg.414 [g119] | -
HYXNt: Hypoxanthine transport | Hypoxanthine [extracellular] <-> Hypoxanthine [cytosol] | several | - | 0000000.0.peg.1772 [g252] | -
LYSt2r: L-lysine reversible transport via proton symport | H+ [extracellular] + L-lysinium(1+) [extracellular] <-> H+ [cytosol] + L-lysinium(1+) [cytosol] | several | - | - | -
L_LACt2r: L-lactate reversible transport via proton symport | H+ [extracellular] + (S)-lactate [extracellular] <-> H+ [cytosol] + (S)-lactate [cytosol] | several | - | - | -
METALAabc: L-methionyl-L-alanine transport via ABC system | ATP [cytosol] + H2O [cytosol] + L-methionyl-L-alanine [extracellular] -> ADP [cytosol] + H+ [cytosol] + L-methionyl-L-alanine [cytosol] + phosphate [cytosol] | several | - | 0000000.0.peg.1132 [g57] or 0000000.0.peg.1385 [g58] or 0000000.0.peg.1425 [g59] or 0000000.0.peg.146 [g60] or 0000000.0.peg.394 [g61] | -
NACt2r: Nicotinic acid transport by proton symport reversible | H+ [cytosol] + Nicotinate [cytosol] <-> H+ [extracellular] + Nicotinate [extracellular] | several | - | - | -
NAt3_1: sodium proton antiporter (H:NA is 1:1) | H+ [extracellular] + Sodium [cytosol] <-> H+ [cytosol] + Sodium [extracellular] | several | - | 0000000.0.peg.1011 [g307] or 0000000.0.peg.679 [g308] or (0000000.0.peg.679 [g308] and 0000000.0.peg.97 [g309]) | -
NH4tb | Ammonium [extracellular] <-> Ammonium [cytosol] | several | 3.2.1.18 | 0000000.0.peg.440 [g310] | -
O2t: o2 transport (diffusion) | O2 [extracellular] <-> O2 [cytosol] | several | 3.1.3.5 | - | -
PBt: Lead (Pb+2) ABC transporter | ATP [cytosol] + H2O [cytosol] + Lead [cytosol] -> ADP [cytosol] + H+ [cytosol] + Lead [extracellular] + phosphate [cytosol] | several | - | 0000000.0.peg.18 [g118] or 0000000.0.peg.414 [g119] | -
PIt6b | H+ [extracellular] + phosphate [extracellular] <-> H+ [cytosol] + phosphate [cytosol] | several | 3.2.1.18 | 0000000.0.peg.1051 [g350] | -
PNTOabc: Pantothenate transport via ECF transporter | ATP [cytosol] + H2O [cytosol] + (R)-Pantothenate [extracellular] -> ADP [cytosol] + H+ [cytosol] + phosphate [cytosol] + (R)-Pantothenate [cytosol] | several | - | - | -
PPIt2e: Diphosphate export via proton symport | H+ [cytosol] + Diphosphate [cytosol] -> H+ [extracellular] + Diphosphate [extracellular] | several | - | 0000000.0.peg.1051 [g350] | -
PYDAMtr: pyridoxamine transport via diffusion | Pyridoxamine [extracellular] <-> Pyridoxamine [cytosol] | several | 4.2.3.12 | 537937.5.peg.1019 [g178] | -
PYDXNtr: pyridoxine transport via diffusion | Pyridoxine [extracellular] <-> Pyridoxine [cytosol] | several | 3.4.2.1 | 537937.5.peg.1019 [g178] | -
PYDXtr: Pyridoxal transport | Pyridoxal [extracellular] <-> Pyridoxal [cytosol] | several | 3.4.2.1 | 537937.5.peg.1019 [g178] | -
RIBABCte: D-ribose transport out via ABC system | ATP [cytosol] + H2O [cytosol] + D-ribose [cytosol] -> ADP [cytosol] + H+ [cytosol] + phosphate [cytosol] + D-ribose [extracellular] | several | - | 0000000.0.peg.1986 [g165] | -
RIBFLVt2r: riboflavin transport in via proton symport reversible | H+ [extracellular] + Riboflavin [extracellular] <-> H+ [cytosol] + Riboflavin [cytosol] | several | - | 0000000.0.peg.1994 [g383] | -
RMNt2: L-rhamnose transport via proton symport | H+ [extracellular] + L-Rhamnose [extracellular] <-> H+ [cytosol] + L-Rhamnose [cytosol] | several | - | - | -
STYSabc: stachyose transport via ABC system (import) | ATP [cytosol] + H2O [cytosol] + Stachyose [extracellular] -> ADP [cytosol] + H+ [cytosol] + phosphate [cytosol] + Stachyose [cytosol] | several | - | - | -
SUCCt2r: succinate transport via proton symport | H+ [extracellular] + Succinate [extracellular] <-> H+ [cytosol] + Succinate [cytosol] | several | - | - | -
SUCRt2: sucrose transport in via proton symport | H+ [extracellular] + Sucrose [extracellular] -> H+ [cytosol] + Sucrose [cytosol] | several | - | - | -
UREAt: Urea transport via facilitate diffusion | Urea [extracellular] <-> Urea [cytosol] | several | 2.7.4.14 | - | -
XANt2r: xanthine transport in via proton symport | H+ [extracellular] + Xanthine [extracellular] <-> H+ [cytosol] + Xanthine [cytosol] | several | - | 0000000.0.peg.1068 [g443] or 0000000.0.peg.505 [g444] | -
XYLt: D-xylose reversible transport | aldehydo-D-xylose [extracellular] <-> aldehydo-D-xylose [cytosol] | several | 1.1.1.204 | 0000000.0.peg.1166 [g448] or 0000000.0.peg.253 [g85] | -
r2137: Major Facilitator(MFS) TCDB:2.A.1.14.6 | Chloride [extracellular] <-> Chloride [cytosol] | several | - | 0000000.0.peg.1006 [g555] or 0000000.0.peg.537 [g556] | -

Genes: 0000000.0.peg.1132, 0000000.0.peg.1385, 0000000.0.peg.1425, 0000000.0.peg.146, 0000000.0.peg.394, 0000000.0.peg.1755, 0000000.0.peg.1353, 0000000.0.peg.1986, 0000000.0.peg.253, 0000000.0.peg.415, 0000000.0.peg.1288, 0000000.0.peg.130, 0000000.0.peg.183, 0000000.0.peg.18, 0000000.0.peg.414, 0000000.0.peg.1772, 0000000.0.peg.1011, 0000000.0.peg.679, 0000000.0.peg.97, 0000000.0.peg.440, 0000000.0.peg.1051, 0000000.0.peg.593, 537937.5.peg.1019, 0000000.0.peg.1994, 0000000.0.peg.1068, 0000000.0.peg.505, 0000000.0.peg.1166, 0000000.0.peg.1006, 0000000.0.peg.537